AGORA2 Staphylococcus aureus subsp aureus VRS1: Phenylalanine metabolism
Organism: Staphylococcus aureus subsp aureus VRS1
11 reactions and 12 genes.

1. 3-deoxy-D-arabino-heptulosonate 7-phosphate synthetase (DDPA), EC 4.1.2.15
   D-Erythrose 4-phosphate + H2O + Phosphoenolpyruvate => 2-Dehydro-3-deoxy-D-arabino-heptonate 7-phosphate + phosphate  (cytosol)
   Genes: unknown genes and MQA_RS13685
   MetaNetX MNXR1486

2. 3-dehydroquinate synthase (DHQS), EC 4.2.3.4
   2-Dehydro-3-deoxy-D-arabino-heptonate 7-phosphate => 3-Dehydroquinate + phosphate  (cytosol)
   Genes: MQA_RS12220
   MetaNetX MNXR1594

3. 3-dehydroquinate dehydratase, irreversible (DHQTi), EC 4.2.1.10
   3-Dehydroquinate => 3-Dehydroshikimate + H2O  (cytosol)
   Genes: MQA_RS09075
   MetaNetX MNXR55233

4. shikimate dehydrogenase (SHK3Dr), EC 1.1.1.25
   3-Dehydroshikimate + H+ + NADPH <=> NADP+ + Shikimate  (cytosol)
   Genes: MQA_RS12855
   MetaNetX MNXR55917

5. shikimate kinase (SHKK), EC 2.7.1.71
   ATP + Shikimate => ADP + H+ + Shikimate 5-phosphate  (cytosol)
   Genes: 1116214.3.1412_1.peg
   MetaNetX MNXR4842

6. 3-phosphoshikimate 1-carboxyvinyltransferase (PSCVT), EC 2.5.1.19
   Phosphoenolpyruvate + Shikimate 5-phosphate <=> 5-O-(1-Carboxyvinyl)-3-phosphoshikimate + phosphate  (cytosol)
   Genes: 1116214.3.1337_6.peg
   MetaNetX MNXR4464

7. chorismate synthase (CHORS), EC 4.2.3.5
   5-O-(1-Carboxyvinyl)-3-phosphoshikimate => chorismate + phosphate  (cytosol)
   Genes: 1116214.3.1339.peg
   MetaNetX MNXR1160

8. chorismate mutase (CHORM), EC 5.4.99.5
   chorismate => Prephenate  (cytosol)
   Genes: 1116214.3.1640_10.peg
   MetaNetX MNXR1159

9. L-arogenate:2-oxoglutarate aminotransferase (LARGNAT), EC 2.6.1.57
   L-Arogenate + Oxaloacetate <=> L-aspartate + Prephenate  (cytosol)
   Genes: 1116214.3.1836_21.peg or 1116214.3.614_17.peg or 1116214.3.64_21.peg
   MetaNetX MNXR8691

10. prephenate dehydratase (PPNDH), EC 4.2.1.51
   H+ + Prephenate => CO2 + H2O + keto-phenylpyruvate  (cytosol)
   Genes: 1116214.3.1814_13.peg
   MetaNetX MNXR4404

11. Phenylalanine Transaminase (PHETA1), EC 2.6.1.1, 2.6.1.42, 2.6.1.5, 2.6.1.57, 2.6.1.58, 2.6.1.9
   2-Oxoglutarate + L-phenylalanine <=> L-glutamate + keto-phenylpyruvate  (cytosol)
   Genes: 1116214.3.1836_21.peg or 1116214.3.614_17.peg or 1116214.3.64_21.peg
   Rhea 25155; KEGG R00694; MetaNetX MNXR102631